A KEGG organism pathway
Organism: Nostoc sp. UHCC 0702 (Prokaryotes > Bacteria > Cyanobacteriota > Nostoc)
Genes are placed on KEGG's reference pathway by orthology. The organism may not use every step.
Only part of this genome's gene assignments is listed here.

## Reaction sequence 1 (genes listed for only part of it)
1. L-Glutamate => L-Glutamyl 5-phosphate. ATP + L-Glutamate <=> ADP + L-Glutamyl 5-phosphate (R00239, EC 2.7.2.11). Catalysed by glutamate 5-kinase: proB (JYQ62_05520).
2. L-Glutamyl 5-phosphate => L-Glutamate 5-semialdehyde. Reaction R03313.
3. L-Glutamate 5-semialdehyde <=> (S)-1-Pyrroline-5-carboxylate. L-Glutamate 5-semialdehyde <=> (S)-1-Pyrroline-5-carboxylate + H2O (R03314). Non-enzymatic.
4. (S)-1-Pyrroline-5-carboxylate <=> L-Proline. L-Proline + NADP+ <=> (S)-1-Pyrroline-5-carboxylate + NADPH + H+ (R01251, EC 1.5.1.2). Catalysed by pyrroline-5-carboxylate reductase: proC (JYQ62_07060), proC (JYQ62_17905).

## Reaction sequence 2
1. L-Proline => (S)-1-Pyrroline-5-carboxylate. L-Proline + Quinone <=> (S)-1-Pyrroline-5-carboxylate + Hydroquinone (R01253, EC 1.5.5.2). Catalysed by RHH-type transcriptional regulator, proline utilization regulon repressor / proline dehydrogenase / delta 1-pyrroline-5-carboxylate dehydrogenase: pruA (JYQ62_04495).
2. (S)-1-Pyrroline-5-carboxylate <=> L-Glutamate 5-semialdehyde. L-Glutamate 5-semialdehyde <=> (S)-1-Pyrroline-5-carboxylate + H2O (R03314). Non-enzymatic.
3. L-Glutamate 5-semialdehyde => L-Glutamate. L-Glutamate 5-semialdehyde + NADP+ + H2O <=> L-Glutamate + NADPH + H+ (R13148, EC 1.2.1.88). Catalysed by RHH-type transcriptional regulator, proline utilization regulon repressor / proline dehydrogenase / delta 1-pyrroline-5-carboxylate dehydrogenase: pruA.

## Further reactions
L-Arginine => Agmatine. L-Arginine <=> Agmatine + CO2 (R00566, EC 4.1.1.19). Catalysed by arginine decarboxylase: speA (JYQ62_36570).
(S)-1-Pyrroline-5-carboxylate <=> L-Proline. L-Proline + NAD+ <=> (S)-1-Pyrroline-5-carboxylate + NADH + H+ (R01248, EC 1.5.1.2). Catalysed by pyrroline-5-carboxylate reductase: proC.
Creatinine <=> Creatine. Creatinine + H2O <=> Creatine (R01884, EC 3.5.2.10). Catalysed by creatinine amidohydrolase: JYQ62_01145.
Creatinine => N-Methylhydantoin. Creatinine + H2O <=> N-Methylhydantoin + Ammonia (R02922, EC 3.5.4.21). Catalysed by cytosine/creatinine deaminase: JYQ62_25395.
L-Glutamate 5-semialdehyde => L-Glutamate. L-Glutamate 5-semialdehyde + NAD+ + H2O <=> L-Glutamate + NADH + H+ (R00245, EC 1.2.1.88). Catalysed by RHH-type transcriptional regulator, proline utilization regulon repressor / proline dehydrogenase / delta 1-pyrroline-5-carboxylate dehydrogenase: pruA.
(S)-1-Pyrroline-5-carboxylate => L-Glutamate. (S)-1-Pyrroline-5-carboxylate + NAD+ + 2 H2O <=> L-Glutamate + NADH + H+ (R00707, EC 1.2.1.88). Catalysed by RHH-type transcriptional regulator, proline utilization regulon repressor / proline dehydrogenase / delta 1-pyrroline-5-carboxylate dehydrogenase: pruA.
L-1-Pyrroline-3-hydroxy-5-carboxylate => Hydroxyproline. Hydroxyproline + NAD+ <=> L-1-Pyrroline-3-hydroxy-5-carboxylate + NADH + H+ (R03291, EC 1.5.1.2). Catalysed by pyrroline-5-carboxylate reductase: proC.
L-1-Pyrroline-3-hydroxy-5-carboxylate => Hydroxyproline. Hydroxyproline + NADP+ <=> L-1-Pyrroline-3-hydroxy-5-carboxylate + NADPH + H+ (R03293, EC 1.5.1.2). Catalysed by pyrroline-5-carboxylate reductase: proC.
L-4-Hydroxyglutamate semialdehyde => L-erythro-4-Hydroxyglutamate. L-erythro-4-Hydroxyglutamate + NADH + H+ <=> L-4-Hydroxyglutamate semialdehyde + NAD+ + H2O (R05051, EC 1.2.1.88). Catalysed by RHH-type transcriptional regulator, proline utilization regulon repressor / proline dehydrogenase / delta 1-pyrroline-5-carboxylate dehydrogenase: pruA.
L-1-Pyrroline-3-hydroxy-5-carboxylate => L-erythro-4-Hydroxyglutamate. L-1-Pyrroline-3-hydroxy-5-carboxylate + NAD+ + 2 H2O <=> L-erythro-4-Hydroxyglutamate + NADH + H+ (R04444, EC 1.2.1.88). Catalysed by RHH-type transcriptional regulator, proline utilization regulon repressor / proline dehydrogenase / delta 1-pyrroline-5-carboxylate dehydrogenase: pruA.
L-1-Pyrroline-3-hydroxy-5-carboxylate => L-erythro-4-Hydroxyglutamate. L-1-Pyrroline-3-hydroxy-5-carboxylate + NADP+ + 2 H2O <=> L-erythro-4-Hydroxyglutamate + NADPH + H+ (R04445, EC 1.2.1.88). Catalysed by RHH-type transcriptional regulator, proline utilization regulon repressor / proline dehydrogenase / delta 1-pyrroline-5-carboxylate dehydrogenase: pruA.
Peptide => L-Proline. Peptide + H2O <=> L-Proline + Peptide (R00135, EC 3.4.11.5). Catalysed by proline iminopeptidase: pip (JYQ62_18715).

Name of this pathway: Arginine and proline metabolism - Nostoc sp. UHCC 0702
KEGG pathway nosu00330
Class: Metabolism > Amino acid metabolism

## Modules complete in this genome
Proline biosynthesis, glutamate => proline (M00015)
Proline degradation, proline => glutamate (M00970)
